Nucleotide metabolism - Pollutimonas thiosulfatoxidans
KEGG pathway pus01232
Organism: Pollutimonas thiosulfatoxidans (Prokaryotes > Bacteria > Betaproteobacteria > Pollutimonas)
Genes are placed on KEGG's reference pathway by orthology. The organism may not use every step.
Only part of this genome's gene assignments is listed here.
Class: Pathway map

[Adenine ribonucleotide degradation, AMP => Urate (module M00958, complete in this genome)]
1. AMP => IMP. Reaction R00181.
2. IMP => Inosine. IMP + H2O <=> Inosine + Orthophosphate (R01126, EC 3.1.3.5). Catalysed by 5'/3'-nucleotidase: CKA81_06420.
3. From the substrate of step 1: AMP => Adenosine. AMP + H2O <=> Adenosine + Orthophosphate (R00183, EC 3.1.3.5). Catalysed by 5'/3'-nucleotidase: CKA81_06420.
4. Adenosine => Inosine. Adenosine + H2O <=> Inosine + Ammonia (R01560, EC 3.5.4.4). Catalysed by purine-nucleoside/S-methyl-5'-thioadenosine phosphorylase / adenosine deaminase: CKA81_08055.
5. Inosine <=> Hypoxanthine. Inosine + Orthophosphate <=> Hypoxanthine + alpha-D-Ribose 1-phosphate (R01863, EC 2.4.2.1). Catalysed by purine-nucleoside/S-methyl-5'-thioadenosine phosphorylase / adenosine deaminase: CKA81_08055.
6. Hypoxanthine => Xanthine. Hypoxanthine + NAD+ + H2O <=> Xanthine + NADH + H+ (R01768, EC 1.17.1.4). Catalysed by xanthine dehydrogenase small subunit: xdhA (CKA81_06855); xanthine dehydrogenase large subunit: xdhB (CKA81_06850).
7. Xanthine => Urate. Xanthine + NAD+ + H2O <=> Urate + NADH + H+ (R02103, EC 1.17.1.4). Catalysed by xanthine dehydrogenase small subunit: xdhA; xanthine dehydrogenase large subunit: xdhB.

[Pyrimidine deoxyribonucleotide biosynthesis, UDP => dTTP (module M00938, complete in this genome)]
1. UDP <=> dUDP. Reaction R02018.
2. dUDP <=> dUTP. ATP + dUDP <=> ADP + dUTP (R02331, EC 2.7.4.6). Catalysed by nucleoside-diphosphate kinase: CKA81_06810.
3. dUTP => dUMP. Reaction R02100.
4. dUMP => dTMP. Reaction R02101 or R06613.
5. dTMP => dTDP. ATP + dTMP <=> ADP + dTDP (R02094, EC 2.7.4.9). Catalysed by dTMP kinase: CKA81_05915.
6. dTDP <=> dTTP. ATP + dTDP <=> ADP + dTTP (R02093, EC 2.7.4.6). Catalysed by nucleoside-diphosphate kinase: CKA81_06810.

[Guanine ribonucleotide degradation, GMP => Urate (module M00959, complete in this genome)]
1. GMP => Guanosine. GMP + H2O <=> Guanosine + Orthophosphate (R01227, EC 3.1.3.5). Catalysed by 5'/3'-nucleotidase: CKA81_06420.
2. Guanosine <=> Guanine. Guanosine + Orthophosphate <=> Guanine + alpha-D-Ribose 1-phosphate (R02147, EC 2.4.2.1). Catalysed by purine-nucleoside/S-methyl-5'-thioadenosine phosphorylase / adenosine deaminase: CKA81_08055.
3. Guanine => Xanthine. Guanine + H2O <=> Xanthine + Ammonia (R01676, EC 3.5.4.3). Catalysed by guanine deaminase: guaD (CKA81_14565).
4. Xanthine => Urate. Reaction R02103 (xdhA, xdhB), as in step 7 of module M00958.

[Adenine ribonucleotide biosynthesis, IMP => ADP,ATP (module M00049, complete in this genome)]
1. IMP => N6-(1,2-Dicarboxyethyl)-AMP. Reaction R01135.
2. N6-(1,2-Dicarboxyethyl)-AMP => AMP. Reaction R01083.
3. AMP <=> ADP. ATP + AMP <=> 2 ADP (R00127, EC 2.7.4.3). Catalysed by adenylate kinase: CKA81_03765.
4. ADP <=> ATP. ATP + NDP <=> ADP + Nucleoside triphosphate (R00331, EC 2.7.4.6). Catalysed by nucleoside-diphosphate kinase: CKA81_06810.

[Guanine ribonucleotide biosynthesis, IMP => GDP,GTP (module M00050, partly present)]
1. IMP => Xanthosine 5'-phosphate. Reaction R01130.
2. Xanthosine 5'-phosphate => GMP. ATP + Xanthosine 5'-phosphate + Ammonia <=> AMP + Diphosphate + GMP (R01230, EC 6.3.5.2). Catalysed by GMP synthase (glutamine-hydrolysing): CKA81_04360. Alternatively: ATP + Xanthosine 5'-phosphate + L-Glutamine + H2O <=> AMP + Diphosphate + GMP + L-Glutamate (R01231, EC 6.3.5.2). Catalysed by GMP synthase (glutamine-hydrolysing): CKA81_04360.
3. GMP <=> GDP. ATP + GMP <=> ADP + GDP (R00332, EC 2.7.4.8). Catalysed by guanylate kinase: CKA81_06295.
4. GDP <=> GTP. ATP + GDP <=> ADP + GTP (R00330, EC 2.7.4.6). Catalysed by nucleoside-diphosphate kinase: CKA81_06810.

[Pyrimidine ribonucleotide biosynthesis, UMP => UDP/UTP,CDP/CTP (module M00052, partly present)]
1. UMP <=> UDP. Reaction R00158.
2. UDP <=> UTP. ATP + UDP <=> ADP + UTP (R00156, EC 2.7.4.6). Catalysed by nucleoside-diphosphate kinase: CKA81_06810.
3. UTP => CTP. ATP + UTP + Ammonia <=> ADP + Orthophosphate + CTP (R00571, EC 6.3.4.2). Catalysed by CTP synthase: pyrG (CKA81_02515). Alternatively: ATP + UTP + L-Glutamine + H2O <=> ADP + Orthophosphate + CTP + L-Glutamate (R00573, EC 6.3.4.2). Catalysed by CTP synthase: pyrG.
4. CTP <=> CDP. ATP + CDP <=> ADP + CTP (R00570, EC 2.7.4.6). Catalysed by nucleoside-diphosphate kinase: CKA81_06810.

[Deoxyribonucleotide biosynthesis, ADP/GDP/CDP/UDP => dATP/dGTP/dCTP/dUTP (module M00053, partly present)]
1. ADP => dADP. Reaction R02017.
2. dADP <=> dATP. ATP + dADP <=> ADP + dATP (R01137, EC 2.7.4.6). Catalysed by nucleoside-diphosphate kinase: CKA81_06810.
3. New starting compound: GDP => dGDP. Reaction R02019.
4. dGDP <=> dGTP. ATP + dGDP <=> ADP + dGTP (R01857, EC 2.7.4.6). Catalysed by nucleoside-diphosphate kinase: CKA81_06810.
5. New starting compound: CDP => dCDP. Reaction R02024.
6. dCDP <=> dCTP. ATP + dCDP <=> ADP + dCTP (R02326, EC 2.7.4.6). Catalysed by nucleoside-diphosphate kinase: CKA81_06810.
7. New starting compound: UDP <=> dUDP. Reaction R02018.
8. dUDP <=> dUTP. Reaction R02331 (CKA81_06810), as in step 2 of module M00938.

[Further reactions]
AMP => Adenine. AMP + H2O <=> Adenine + D-Ribose 5-phosphate (R00182, EC 3.2.2.4). Catalysed by AMP nucleosidase: CKA81_14235.
Adenine => Hypoxanthine. Adenine + H2O <=> Hypoxanthine + Ammonia (R01244, EC 3.5.4.2). Catalysed by adenine deaminase: CKA81_08325.
dGMP => Deoxyguanosine. dGMP + H2O <=> Deoxyguanosine + Orthophosphate (R01968, EC 3.1.3.5). Catalysed by 5'/3'-nucleotidase: CKA81_06420.
dGMP <=> dGDP. ATP + dGMP <=> ADP + dGDP (R02090, EC 2.7.4.8). Catalysed by guanylate kinase: CKA81_06295.
Cytosine => Uracil. Cytosine + H2O <=> Uracil + Ammonia (R00974, EC 3.5.4.1). Catalysed by cytosine/creatinine deaminase: CKA81_03515.
UMP => Uridine. UMP + H2O <=> Uridine + Orthophosphate (R00963, EC 3.1.3.5). Catalysed by 5'/3'-nucleotidase: CKA81_06420.
CMP => Cytidine. CMP + H2O <=> Cytidine + Orthophosphate (R00511, EC 3.1.3.5). Catalysed by 5'/3'-nucleotidase: CKA81_06420.
dUMP => dUDP. ATP + dUMP <=> ADP + dUDP (R02098, EC 2.7.4.9). Catalysed by dTMP kinase: CKA81_05915.
dUMP => Deoxyuridine. dUMP + H2O <=> Deoxyuridine + Orthophosphate (R02102, EC 3.1.3.5). Catalysed by 5'/3'-nucleotidase: CKA81_06420.
dCMP => Deoxycytidine. dCMP + H2O <=> Deoxycytidine + Orthophosphate (R01664, EC 3.1.3.5). Catalysed by 5'/3'-nucleotidase: CKA81_06420.
dTMP => Thymidine. dTMP + H2O <=> Thymidine + Orthophosphate (R01569, EC 3.1.3.5). Catalysed by 5'/3'-nucleotidase: CKA81_06420.
Thymidine <=> Thymine. Thymidine + Orthophosphate <=> Thymine + 2-Deoxy-D-ribose 1-phosphate (R01570, EC 2.4.2.4). Catalysed by thymidine phosphorylase: CKA81_04570.
Adenosine <=> AMP. ATP + Adenosine <=> ADP + AMP (R00185, EC 2.7.1.20). Catalysed by adenosine kinase: CKA81_10880.
Adenosine <=> Adenine. Adenosine + Orthophosphate <=> Adenine + alpha-D-Ribose 1-phosphate (R01561, EC 2.4.2.1). Catalysed by purine-nucleoside/S-methyl-5'-thioadenosine phosphorylase / adenosine deaminase: CKA81_08055.
Xanthosine 5'-phosphate => Xanthosine. Xanthosine 5'-phosphate + H2O <=> Xanthosine + Orthophosphate (R02719, EC 3.1.3.5). Catalysed by 5'/3'-nucleotidase: CKA81_06420.
XTP => Xanthosine 5'-phosphate. XTP + H2O <=> Xanthosine 5'-phosphate + Diphosphate (R02720, EC 3.6.1.66). Catalysed by XTP/dITP diphosphohydrolase: rdgB (CKA81_05465).
dIDP <=> dITP. ATP + dIDP <=> ADP + dITP (R03530, EC 2.7.4.6). Catalysed by nucleoside-diphosphate kinase: CKA81_06810.
dITP => 2'-Deoxyinosine 5'-phosphate. dITP + H2O <=> 2'-Deoxyinosine 5'-phosphate + Diphosphate (R03531, EC 3.6.1.66). Catalysed by XTP/dITP diphosphohydrolase: rdgB.
2'-Deoxyinosine 5'-phosphate => Deoxyinosine. 2'-Deoxyinosine 5'-phosphate + H2O <=> Deoxyinosine + Orthophosphate (R12958, EC 3.1.3.5). Catalysed by 5'/3'-nucleotidase: CKA81_06420.
IDP <=> ITP. ATP + IDP <=> ADP + ITP (R00722, EC 2.7.4.6). Catalysed by nucleoside-diphosphate kinase: CKA81_06810.
dAMP <=> dADP. ATP + dAMP <=> ADP + dADP (R01547, EC 2.7.4.3). Catalysed by adenylate kinase: CKA81_03765.
dAMP => Deoxyadenosine. dAMP + H2O <=> Deoxyadenosine + Orthophosphate (R02088, EC 3.1.3.5). Catalysed by 5'/3'-nucleotidase: CKA81_06420.

[Modules complete in this genome]
Adenine ribonucleotide biosynthesis, IMP => ADP,ATP (M00049)
Pyrimidine deoxyribonucleotide biosynthesis, UDP => dTTP (M00938)
Guanine ribonucleotide degradation, GMP => Urate (M00959)
Adenine ribonucleotide degradation, AMP => Urate (M00958)
